Mus musculus (SchroederLabWSU/ecMMU1868-TPS): Folate metabolism
Organism: Mus musculus
83 reactions and 13 genes.

1. 5 formethyltetrahydrofolate cyclo ligase, EC 6.3.3.2
   5-Formyltetrahydrofolate + Adenosine Triphosphate + 0.27681 prot_A0A087WPE2 -> Adenosine Diphosphate + 5,10-Methenyltetrahydrofolate + Orthophosphate  (cytoplasm)
   Genes: Mthfs
   Rhea 10488, 10489; KEGG R02301; MetaNetX MNXR99668

2. Methenyltetrahydrofolate cyclohydrolase, EC 1.5.1.15, 3.5.4.9
   Water + 5,10-Methenyltetrahydrofolate + 80.4324 prot_A0A1W2P733 -> 10-Formyltetrahydrofolate + Proton  (cytoplasm)
   Genes: Mthfd1
   Rhea 23700, 23701; KEGG R01655; MetaNetX MNXR101748

3. Folylpolyglutamate Synthetase (10Fthf)
   10-Formyltetrahydrofolate + Adenosine Triphosphate + 4 L-Glutamate + 82.0139 prot_P48760 -> 10-Formyltetrahydrofolate-[Glu](5) + Adenosine Diphosphate + 3 Water + Proton + Orthophosphate  (cytoplasm)
   Genes: Fpgs

4. Folylpolyglutamate synthetase (10fthf)
   10-Formyltetrahydrofolate-[Glu](5) + Adenosine Triphosphate + L-Glutamate + 82.0139 prot_P48760 -> 10-Formyltetrahydrofolate-[Glu](6) + Adenosine Diphosphate + Proton + Orthophosphate  (cytoplasm)
   Genes: Fpgs
   MetaNetX MNXR99631

5. Folylpolyglutamate synthetase (10fthf)
   10-Formyltetrahydrofolate-[Glu](6) + Adenosine Triphosphate + L-Glutamate + 82.0139 prot_P48760 -> 10-Formyltetrahydrofolate-[Glu](7) + Adenosine Diphosphate + Proton + Orthophosphate  (cytoplasm)
   Genes: Fpgs
   MetaNetX MNXR99632

6. 10-formyltetrahydrofolate:NADP+ oxidoreductase, EC 1.5.1.6
   10-Formyltetrahydrofolate + Water + Nicotinamide Adenine Dinucleotide Phosphate + 27.4261 prot_Q8CIF2 -> Carbon Dioxide + Proton + Nicotinamide Adenine Dinucleotide Phosphate - Reduced + 5,6,7,8-Tetrahydrofolate  (cytoplasm)
   Genes: Aldh1l1
   Rhea 10180, 10181; KEGG R00941; MetaNetX MNXR99670

7. Dihydrofolate reductase (reversible), EC 1.5.1.3
   Nicotinamide Adenine Dinucleotide Phosphate + 1.28515 prot_P00375 + 5,6,7,8-Tetrahydrofolate -> 7,8-Dihydrofolate + Proton + Nicotinamide Adenine Dinucleotide Phosphate - Reduced  (cytoplasm)
   Genes: Dhfr
   Rhea 15009, 15010; KEGG R00939; MetaNetX MNXR97401

8. Dihydrofolate reductase, EC 1.5.1.3
   7,8-Dihydrofolate + Proton + Nicotinamide Adenine Dinucleotide Phosphate - Reduced + 1.28515 prot_P00375 -> Nicotinamide Adenine Dinucleotide Phosphate + 5,6,7,8-Tetrahydrofolate  (cytoplasm)
   Genes: Dhfr
   Rhea 15009, 15010; KEGG R00939; MetaNetX MNXR97401

9. Folylpolyglutamate Synthetase
   Adenosine Triphosphate + 4 L-Glutamate + 82.0139 prot_P48760 + 5,6,7,8-Tetrahydrofolate -> Pentaglutamyl Folate (Thf) + Adenosine Diphosphate + 3 Water + Proton + Orthophosphate  (cytoplasm)
   Genes: Fpgs

10. Folylpolyglutamate synthetase
   Pentaglutamyl Folate (Thf) + Adenosine Triphosphate + L-Glutamate + 82.0139 prot_P48760 -> Hexaglutamyl Folate (Thf) + Adenosine Diphosphate + Proton + Orthophosphate  (cytoplasm)
   Genes: Fpgs
   MetaNetX MNXR99625

11. Folylpolyglutamate synthetase
   Hexaglutamyl Folate (Thf) + Adenosine Triphosphate + L-Glutamate + 82.0139 prot_P48760 -> Heptaglutamyl Folate (Thf) + Adenosine Diphosphate + Proton + Orthophosphate  (cytoplasm)
   Genes: Fpgs
   MetaNetX MNXR99626

12. Gamma-Glutamyl Hydrolase
   Heptaglutamyl Folate (Thf) + 6 Water + 0.204414 prot_Q9Z0L8 -> 6 L-Glutamate + 5,6,7,8-Tetrahydrofolate  (cytoplasm)
   Genes: Ggh

13. Folylpolyglutamate Synthetase (Dhf)
   Adenosine Triphosphate + 7,8-Dihydrofolate + 4 L-Glutamate + 82.0139 prot_P48760 -> Pentaglutamyl Folate (Dhf) + Adenosine Diphosphate + 3 Water + Proton + Orthophosphate  (cytoplasm)
   Genes: Fpgs

14. Folylpolyglutamate  synthetase (DHF)
   Pentaglutamyl Folate (Dhf) + Adenosine Triphosphate + L-Glutamate + 82.0139 prot_P48760 -> Hexaglutamyl Folate (Dhf) + Adenosine Diphosphate + Proton + Orthophosphate  (cytoplasm)
   Genes: Fpgs
   MetaNetX MNXR99628

15. Folylpolyglutamate synthetase (DHF)
   Hexaglutamyl Folate (Dhf) + Adenosine Triphosphate + L-Glutamate + 82.0139 prot_P48760 -> Heptaglutamyl Folate (Dhf) + Adenosine Diphosphate + Proton + Orthophosphate  (cytoplasm)
   Genes: Fpgs
   MetaNetX MNXR99629

16. Folylpolyglutamyl Synthetase
   6 Adenosine Triphosphate + 6 L-Glutamate + 82.0139 prot_P48760 + 5,6,7,8-Tetrahydrofolate -> Heptaglutamyl Folate (Thf) + 6 Adenosine Diphosphate + 6 Proton + 6 Orthophosphate  (cytoplasm)
   Genes: Fpgs

17. Formate-tetrahydrofolate ligase, EC 6.3.4.3
   Adenosine Triphosphate + Formate + 3.74822 prot_A0A1W2P733 + 5,6,7,8-Tetrahydrofolate -> 10-Formyltetrahydrofolate + Adenosine Diphosphate + Orthophosphate  (cytoplasm)
   Genes: Mthfd1
   Rhea 20221, 20222; KEGG R00943; MetaNetX MNXR99672

18. 10-formyltetrahydrofolate:NADP+ oxidoreductase, EC 1.5.1.6
   10-Formyltetrahydrofolate + Water + Nicotinamide Adenine Dinucleotide Phosphate + 28.2194 prot_Q8K009 -> Carbon Dioxide + Proton + Nicotinamide Adenine Dinucleotide Phosphate - Reduced + 5,6,7,8-Tetrahydrofolate  (cytoplasm)
   Genes: Aldh1l2
   Rhea 10180, 10181; KEGG R00941; MetaNetX MNXR99670

19. Methenyltetrahydrofolate cyclohydrolase (reversible), EC 1.5.1.15, 3.5.4.9
   10-Formyltetrahydrofolate + Proton + 80.4324 prot_A0A1W2P733 -> Water + 5,10-Methenyltetrahydrofolate  (cytoplasm)
   Genes: Mthfd1
   Rhea 23700, 23701; KEGG R01655; MetaNetX MNXR101748

20. Methenyltetrahydrofolate cyclohydrolase, EC 1.5.1.15, 3.5.4.9
   Water + 5,10-Methenyltetrahydrofolate + 0.235023 prot_D3YZG8 -> 10-Formyltetrahydrofolate + Proton  (cytoplasm)
   Genes: Mthfd2l
   Rhea 23700, 23701; KEGG R01655; MetaNetX MNXR101748

21. Methenyltetrahydrofolate cyclohydrolase (reversible), EC 1.5.1.15, 3.5.4.9
   10-Formyltetrahydrofolate + Proton + 0.235023 prot_D3YZG8 -> Water + 5,10-Methenyltetrahydrofolate  (cytoplasm)
   Genes: Mthfd2l
   Rhea 23700, 23701; KEGG R01655; MetaNetX MNXR101748

22. Methylenetetrahydrofolate dehydrogenase  NAD (reversible), EC 1.5.1.15
   5,10-Methenyltetrahydrofolate + Nicotinamide Adenine Dinucleotide - Reduced + 0.235023 prot_D3YZG8 -> 5,10-Methylenetetrahydrofolate + Nicotinamide Adenine Dinucleotide  (cytoplasm)
   Genes: Mthfd2l
   Rhea 22892, 22893; KEGG R01218; MetaNetX MNXR101750

23. Methylenetetrahydrofolate dehydrogenase  NAD, EC 1.5.1.15
   5,10-Methylenetetrahydrofolate + Nicotinamide Adenine Dinucleotide + 0.235023 prot_D3YZG8 -> 5,10-Methenyltetrahydrofolate + Nicotinamide Adenine Dinucleotide - Reduced  (cytoplasm)
   Genes: Mthfd2l
   Rhea 22892, 22893; KEGG R01218; MetaNetX MNXR101750

24. Methylenetetrahydrofolate dehydrogenase  NAD (reversible), EC 1.5.1.15
   5,10-Methenyltetrahydrofolate + Nicotinamide Adenine Dinucleotide - Reduced + 0.244214 prot_P18155 -> 5,10-Methylenetetrahydrofolate + Nicotinamide Adenine Dinucleotide  (cytoplasm)
   Genes: Mthfd2
   Rhea 22892, 22893; KEGG R01218; MetaNetX MNXR101750

25. Methylenetetrahydrofolate dehydrogenase  NAD, EC 1.5.1.15
   5,10-Methylenetetrahydrofolate + Nicotinamide Adenine Dinucleotide + 0.244214 prot_P18155 -> 5,10-Methenyltetrahydrofolate + Nicotinamide Adenine Dinucleotide - Reduced  (cytoplasm)
   Genes: Mthfd2
   Rhea 22892, 22893; KEGG R01218; MetaNetX MNXR101750

26. Methylenetetrahydrofolate dehydrogenase (NADP) (reversible), EC 1.5.1.5
   5,10-Methenyltetrahydrofolate + Nicotinamide Adenine Dinucleotide Phosphate - Reduced + 80.4324 prot_A0A1W2P733 -> 5,10-Methylenetetrahydrofolate + Nicotinamide Adenine Dinucleotide Phosphate  (cytoplasm)
   Genes: Mthfd1
   Rhea 22812, 22813; KEGG R01220; MetaNetX MNXR101749

27. Methylenetetrahydrofolate dehydrogenase (NADP), EC 1.5.1.5
   5,10-Methylenetetrahydrofolate + Nicotinamide Adenine Dinucleotide Phosphate + 80.4324 prot_A0A1W2P733 -> 5,10-Methenyltetrahydrofolate + Nicotinamide Adenine Dinucleotide Phosphate - Reduced  (cytoplasm)
   Genes: Mthfd1
   Rhea 22812, 22813; KEGG R01220; MetaNetX MNXR101749

28. Methylenetetrahydrofolate dehydrogenase (NADP) (reversible), EC 1.5.1.5
   5,10-Methenyltetrahydrofolate + Nicotinamide Adenine Dinucleotide Phosphate - Reduced + 13.0002 prot_Q3V399 -> 5,10-Methylenetetrahydrofolate + Nicotinamide Adenine Dinucleotide Phosphate  (cytoplasm)
   Genes: Mthfr
   Rhea 22812, 22813; KEGG R01220; MetaNetX MNXR101749

29. Methylenetetrahydrofolate dehydrogenase (NADP), EC 1.5.1.5
   5,10-Methylenetetrahydrofolate + Nicotinamide Adenine Dinucleotide Phosphate + 9.47968 prot_Q3V399 -> 5,10-Methenyltetrahydrofolate + Nicotinamide Adenine Dinucleotide Phosphate - Reduced  (cytoplasm)
   Genes: Mthfr
   Rhea 22812, 22813; KEGG R01220; MetaNetX MNXR101749

30. 5,10-methylenetetrahydrofolate reductase (NADH), EC 1.5.1.20
   2 Proton + 5,10-Methylenetetrahydrofolate + Nicotinamide Adenine Dinucleotide - Reduced + 20.1366 prot_Q3V399 -> 5-Methyltetrahydrofolate + Nicotinamide Adenine Dinucleotide  (cytoplasm)
   Genes: Mthfr
   Rhea 19821, 19822; KEGG R07168; MetaNetX MNXR101751

31. 5,10-methylenetetrahydrofolate reductase (NADH) (reversible), EC 1.5.1.20
   5-Methyltetrahydrofolate + Nicotinamide Adenine Dinucleotide + 9.61518 prot_Q3V399 -> 2 Proton + 5,10-Methylenetetrahydrofolate + Nicotinamide Adenine Dinucleotide - Reduced  (cytoplasm)
   Genes: Mthfr
   Rhea 19821, 19822; KEGG R07168; MetaNetX MNXR101751

32. 5 10 methylenetetrahydrofolatereductase  NADPH, EC 1.5.1.20
   2 Proton + 5,10-Methylenetetrahydrofolate + Nicotinamide Adenine Dinucleotide Phosphate - Reduced + 13.0002 prot_Q3V399 -> 5-Methyltetrahydrofolate + Nicotinamide Adenine Dinucleotide Phosphate  (cytoplasm)
   Genes: Mthfr
   Rhea 19817, 19818; KEGG R01224; MetaNetX MNXR101752

33. Dihydrofolate reductase (NAD+), EC 1.5.1.3
   7,8-Dihydrofolate + Proton + Nicotinamide Adenine Dinucleotide - Reduced + 1.28515 prot_P00375 -> Nicotinamide Adenine Dinucleotide + 5,6,7,8-Tetrahydrofolate  (cytoplasm)
   Genes: Dhfr
   KEGG R00936; MetaNetX MNXR97402

34. Dihydrofolate:NAD+ oxidoreductase Folate biosynthesis EC:1.5.1.3
   7,8-Dihydrofolate + Nicotinamide Adenine Dinucleotide + 1.28515 prot_P00375 -> Folate + Nicotinamide Adenine Dinucleotide - Reduced  (cytoplasm)
   Genes: Dhfr
   KEGG R02235; MetaNetX MNXR97399

35. Folate reductase, EC 1.5.1.3
   Folate + Nicotinamide Adenine Dinucleotide Phosphate - Reduced + 5.5571 prot_P00375 -> 7,8-Dihydrofolate + Nicotinamide Adenine Dinucleotide Phosphate  (cytoplasm)
   Genes: Dhfr
   Rhea 31103, 31104; KEGG R02236; MetaNetX MNXR97400

36. Dihydrofolate:NAD+ oxidoreductase Folate biosynthesis EC:1.5.1.3 (reversible)
   Folate + Nicotinamide Adenine Dinucleotide - Reduced + 5.5571 prot_P00375 -> 7,8-Dihydrofolate + Nicotinamide Adenine Dinucleotide  (cytoplasm)
   Genes: Dhfr
   KEGG R02235; MetaNetX MNXR97399

37. 5 formethyltetrahydrofolate cyclo ligase, EC 6.3.3.2
   5-Formyltetrahydrofolate + Adenosine Triphosphate + 1.93393 prot_L7N466 -> Adenosine Diphosphate + 5,10-Methenyltetrahydrofolate + Orthophosphate  (cytoplasm)
   Genes: Mthfsl
   Rhea 10488, 10489; KEGG R02301; MetaNetX MNXR99668

38. Gamma-glutamyl hydrolase (10FTHF7GLU), extracellular
   10-Formyltetrahydrofolate-[Glu](7) [extracellular] + Water [extracellular] + 0.204414 prot_Q9Z0L8 [cytoplasm] -> 10-Formyltetrahydrofolate-[Glu](6) [extracellular] + L-Glutamate [extracellular]
   Genes: Ggh
   MetaNetX MNXR100119

39. Gamma-glutamyl hydrolase (10FTHF6GLU), extracellular
   10-Formyltetrahydrofolate-[Glu](6) [extracellular] + Water [extracellular] + 0.204414 prot_Q9Z0L8 [cytoplasm] -> 10-Formyltetrahydrofolate-[Glu](5) [extracellular] + L-Glutamate [extracellular]
   Genes: Ggh
   MetaNetX MNXR100118

40. Gamma-glutamyl hydrolase (10FTHF5GLU), extracellular
   10-Formyltetrahydrofolate-[Glu](5) [extracellular] + 4 Water [extracellular] + 0.204414 prot_Q9Z0L8 [cytoplasm] -> 10-Formyltetrahydrofolate [extracellular] + 4 L-Glutamate [extracellular]
   Genes: Ggh
   MetaNetX MNXR100117

41. Gamma-glutamyl hydrolase (10FTHF7GLU), lysosomal
   10-Formyltetrahydrofolate-[Glu](7) [lysosome] + Water [lysosome] + 0.204414 prot_Q9Z0L8 [cytoplasm] -> 10-Formyltetrahydrofolate-[Glu](6) [lysosome] + L-Glutamate [lysosome]
   Genes: Ggh
   MetaNetX MNXR100119

42. Gamma-glutamyl hydrolase (10FTHF6GLU), lysosomal
   10-Formyltetrahydrofolate-[Glu](6) [lysosome] + Water [lysosome] + 0.204414 prot_Q9Z0L8 [cytoplasm] -> 10-Formyltetrahydrofolate-[Glu](5) [lysosome] + L-Glutamate [lysosome]
   Genes: Ggh
   MetaNetX MNXR100118

43. Gamma-glutamyl hydrolase (10FTHF5GLU), lysosomal
   10-Formyltetrahydrofolate-[Glu](5) [lysosome] + 4 Water [lysosome] + 0.204414 prot_Q9Z0L8 [cytoplasm] -> 10-Formyltetrahydrofolate [lysosome] + 4 L-Glutamate [lysosome]
   Genes: Ggh
   MetaNetX MNXR100117

44. Gamma-glutamyl hydrolase (7DHF), extracellular
   Heptaglutamyl Folate (Dhf) [extracellular] + Water [extracellular] + 0.204414 prot_Q9Z0L8 [cytoplasm] -> Hexaglutamyl Folate (Dhf) [extracellular] + L-Glutamate [extracellular]
   Genes: Ggh
   MetaNetX MNXR100124

45. Gamma-glutamyl hydrolase (6DHF), extracellular
   Hexaglutamyl Folate (Dhf) [extracellular] + Water [extracellular] + 0.204414 prot_Q9Z0L8 [cytoplasm] -> Pentaglutamyl Folate (Dhf) [extracellular] + L-Glutamate [extracellular]
   Genes: Ggh
   MetaNetX MNXR100122

46. Gamma-glutamyl hydrolase (5DHF), extracellular
   Pentaglutamyl Folate (Dhf) [extracellular] + 4 Water [extracellular] + 0.204414 prot_Q9Z0L8 [cytoplasm] -> 7,8-Dihydrofolate [extracellular] + 4 L-Glutamate [extracellular]
   Genes: Ggh
   MetaNetX MNXR100120

47. Gamma-glutamyl hydrolase (7DHF), lysosomal
   Heptaglutamyl Folate (Dhf) [lysosome] + Water [lysosome] + 0.204414 prot_Q9Z0L8 [cytoplasm] -> Hexaglutamyl Folate (Dhf) [lysosome] + L-Glutamate [lysosome]
   Genes: Ggh
   MetaNetX MNXR100124

48. Gamma-glutamyl hydrolase (6DHF), lysosomal
   Hexaglutamyl Folate (Dhf) [lysosome] + Water [lysosome] + 0.204414 prot_Q9Z0L8 [cytoplasm] -> Pentaglutamyl Folate (Dhf) [lysosome] + L-Glutamate [lysosome]
   Genes: Ggh
   MetaNetX MNXR100122

49. Gamma-glutamyl hydrolase (5DHF), lysosomal
   Pentaglutamyl Folate (Dhf) [lysosome] + 4 Water [lysosome] + 0.204414 prot_Q9Z0L8 [cytoplasm] -> 7,8-Dihydrofolate [lysosome] + 4 L-Glutamate [lysosome]
   Genes: Ggh
   MetaNetX MNXR100120

50. Gamma-glutamyl hydrolase (7THF), extracellular
   Heptaglutamyl Folate (Thf) [extracellular] + Water [extracellular] + 0.204414 prot_Q9Z0L8 [cytoplasm] -> Hexaglutamyl Folate (Thf) [extracellular] + L-Glutamate [extracellular]
   Genes: Ggh
   MetaNetX MNXR100125

51. Gamma-glutamyl hydrolase (6THF), extracellular
   Hexaglutamyl Folate (Thf) [extracellular] + Water [extracellular] + 0.204414 prot_Q9Z0L8 [cytoplasm] -> Pentaglutamyl Folate (Thf) [extracellular] + L-Glutamate [extracellular]
   Genes: Ggh
   MetaNetX MNXR100123

52. Gamma-glutamyl hydrolase (5THF), extracellular
   Pentaglutamyl Folate (Thf) [extracellular] + 4 Water [extracellular] + 0.204414 prot_Q9Z0L8 [cytoplasm] -> 4 L-Glutamate [extracellular] + 5,6,7,8-Tetrahydrofolate [extracellular]
   Genes: Ggh
   MetaNetX MNXR100121

53. Gamma-glutamyl hydrolase (7THF), lysosomal
   Heptaglutamyl Folate (Thf) [lysosome] + Water [lysosome] + 0.204414 prot_Q9Z0L8 [cytoplasm] -> Hexaglutamyl Folate (Thf) [lysosome] + L-Glutamate [lysosome]
   Genes: Ggh
   MetaNetX MNXR100125

54. Gamma-glutamyl hydrolase (6THF), lysosomal
   Hexaglutamyl Folate (Thf) [lysosome] + Water [lysosome] + 0.204414 prot_Q9Z0L8 [cytoplasm] -> Pentaglutamyl Folate (Thf) [lysosome] + L-Glutamate [lysosome]
   Genes: Ggh
   MetaNetX MNXR100123

55. Gamma-glutamyl hydrolase (5THF), lysosomal
   Pentaglutamyl Folate (Thf) [lysosome] + 4 Water [lysosome] + 0.204414 prot_Q9Z0L8 [cytoplasm] -> 4 L-Glutamate [lysosome] + 5,6,7,8-Tetrahydrofolate [lysosome]
   Genes: Ggh
   MetaNetX MNXR100121

56. Dihydrofolate:NADP+ oxidoreductase One carbon pool by folate / Folate biosynthesis EC:1.5.1.3
   Folate [mitochondrion] + Nicotinamide Adenine Dinucleotide Phosphate - Reduced [mitochondrion] + 5.5571 prot_P00375 [cytoplasm] -> 7,8-Dihydrofolate [mitochondrion] + Nicotinamide Adenine Dinucleotide Phosphate [mitochondrion]
   Genes: Dhfr
   Rhea 31103, 31104; KEGG R02236; MetaNetX MNXR97400

57. Dihydrofolate reductase  mitochondrial, EC 1.5.1.3
   7,8-Dihydrofolate [mitochondrion] + Proton [mitochondrion] + Nicotinamide Adenine Dinucleotide Phosphate - Reduced [mitochondrion] + 1.28515 prot_P00375 [cytoplasm] -> Nicotinamide Adenine Dinucleotide Phosphate [mitochondrion] + 5,6,7,8-Tetrahydrofolate [mitochondrion]
   Genes: Dhfr
   Rhea 15009, 15010; KEGG R00939; MetaNetX MNXR97401

58. Folylpolyglutamate Synthetase, Mitochondrial
   Adenosine Triphosphate [mitochondrion] + 4 L-Glutamate [mitochondrion] + 82.0139 prot_P48760 [cytoplasm] + 5,6,7,8-Tetrahydrofolate [mitochondrion] -> Pentaglutamyl Folate (Thf) [mitochondrion] + Adenosine Diphosphate [mitochondrion] + 3 Water [mitochondrion] + Proton [mitochondrion] + Orthophosphate [mitochondrion]
   Genes: Fpgs

59. Folylpolyglutamate synthetase, mitochondrial
   Pentaglutamyl Folate (Thf) [mitochondrion] + Adenosine Triphosphate [mitochondrion] + L-Glutamate [mitochondrion] + 82.0139 prot_P48760 [cytoplasm] -> Hexaglutamyl Folate (Thf) [mitochondrion] + Adenosine Diphosphate [mitochondrion] + Proton [mitochondrion] + Orthophosphate [mitochondrion]
   Genes: Fpgs
   MetaNetX MNXR99625

60. Folylpolyglutamate synthetase, mitochondrial
   Hexaglutamyl Folate (Thf) [mitochondrion] + Adenosine Triphosphate [mitochondrion] + L-Glutamate [mitochondrion] + 82.0139 prot_P48760 [cytoplasm] -> Heptaglutamyl Folate (Thf) [mitochondrion] + Adenosine Diphosphate [mitochondrion] + Proton [mitochondrion] + Orthophosphate [mitochondrion]
   Genes: Fpgs
   MetaNetX MNXR99626

61. Formate tetrahydrofolate ligase  mitochondrial irreversible, EC 6.3.4.3
   Adenosine Triphosphate [mitochondrion] + Formate [mitochondrion] + 4.83046 prot_Q3V3R1 [cytoplasm] + 5,6,7,8-Tetrahydrofolate [mitochondrion] -> 10-Formyltetrahydrofolate [mitochondrion] + Adenosine Diphosphate [mitochondrion] + Orthophosphate [mitochondrion]
   Genes: Mthfd1l
   Rhea 20221, 20222; KEGG R00943; MetaNetX MNXR99672

62. Folylpolyglutamate Synthetase (10Fthf), Mitochondrial
   10-Formyltetrahydrofolate [mitochondrion] + Adenosine Triphosphate [mitochondrion] + 4 L-Glutamate [mitochondrion] + 82.0139 prot_P48760 [cytoplasm] -> 10-Formyltetrahydrofolate-[Glu](5) [mitochondrion] + Adenosine Diphosphate [mitochondrion] + 3 Water [mitochondrion] + Proton [mitochondrion] + Orthophosphate [mitochondrion]
   Genes: Fpgs

63. Folylpolyglutamate synthetase (10fthf), mitochondrial
   10-Formyltetrahydrofolate-[Glu](5) [mitochondrion] + Adenosine Triphosphate [mitochondrion] + L-Glutamate [mitochondrion] + 82.0139 prot_P48760 [cytoplasm] -> 10-Formyltetrahydrofolate-[Glu](6) [mitochondrion] + Adenosine Diphosphate [mitochondrion] + Proton [mitochondrion] + Orthophosphate [mitochondrion]
   Genes: Fpgs
   MetaNetX MNXR99631

64. Folylpolyglutamate synthetase (10fthf), mitochondrial
   10-Formyltetrahydrofolate-[Glu](6) [mitochondrion] + Adenosine Triphosphate [mitochondrion] + L-Glutamate [mitochondrion] + 82.0139 prot_P48760 [cytoplasm] -> 10-Formyltetrahydrofolate-[Glu](7) [mitochondrion] + Adenosine Diphosphate [mitochondrion] + Proton [mitochondrion] + Orthophosphate [mitochondrion]
   Genes: Fpgs
   MetaNetX MNXR99632

65. Methenyltetrahydrifikate cyclohydrolase  mitochondrial (reversible), EC 1.5.1.15, 3.5.4.9
   10-Formyltetrahydrofolate [mitochondrion] + Proton [mitochondrion] + 1.83557 prot_Q3V3R1 [cytoplasm] -> Water [mitochondrion] + 5,10-Methenyltetrahydrofolate [mitochondrion]
   Genes: Mthfd1l
   Rhea 23700, 23701; KEGG R01655; MetaNetX MNXR101748

66. Methenyltetrahydrifikate cyclohydrolase  mitochondrial, EC 1.5.1.15, 3.5.4.9
   Water [mitochondrion] + 5,10-Methenyltetrahydrofolate [mitochondrion] + 1.83557 prot_Q3V3R1 [cytoplasm] -> 10-Formyltetrahydrofolate [mitochondrion] + Proton [mitochondrion]
   Genes: Mthfd1l
   Rhea 23700, 23701; KEGG R01655; MetaNetX MNXR101748

67. Methenyltetrahydrifikate cyclohydrolase  mitochondrial (reversible), EC 1.5.1.15, 3.5.4.9
   10-Formyltetrahydrofolate [mitochondrion] + Proton [mitochondrion] + 0.244214 prot_P18155 [cytoplasm] -> Water [mitochondrion] + 5,10-Methenyltetrahydrofolate [mitochondrion]
   Genes: Mthfd2
   Rhea 23700, 23701; KEGG R01655; MetaNetX MNXR101748

68. Methenyltetrahydrifikate cyclohydrolase  mitochondrial, EC 1.5.1.15, 3.5.4.9
   Water [mitochondrion] + 5,10-Methenyltetrahydrofolate [mitochondrion] + 0.244214 prot_P18155 [cytoplasm] -> 10-Formyltetrahydrofolate [mitochondrion] + Proton [mitochondrion]
   Genes: Mthfd2
   Rhea 23700, 23701; KEGG R01655; MetaNetX MNXR101748

69. Methylenetetrahydrofolate dehydrogenase (NAD), mitochondrial (reversible), EC 1.5.1.15
   5,10-Methenyltetrahydrofolate [mitochondrion] + Nicotinamide Adenine Dinucleotide - Reduced [mitochondrion] + 0.244214 prot_P18155 [cytoplasm] -> 5,10-Methylenetetrahydrofolate [mitochondrion] + Nicotinamide Adenine Dinucleotide [mitochondrion]
   Genes: Mthfd2
   Rhea 22892, 22893; KEGG R01218; MetaNetX MNXR101750

70. Methylenetetrahydrofolate dehydrogenase (NAD), mitochondrial, EC 1.5.1.15
   5,10-Methylenetetrahydrofolate [mitochondrion] + Nicotinamide Adenine Dinucleotide [mitochondrion] + 0.244214 prot_P18155 [cytoplasm] -> 5,10-Methenyltetrahydrofolate [mitochondrion] + Nicotinamide Adenine Dinucleotide - Reduced [mitochondrion]
   Genes: Mthfd2
   Rhea 22892, 22893; KEGG R01218; MetaNetX MNXR101750

71. Methylenetetrahydrofolate dehydrogenase  NADP   mitochondrial (reversible), EC 1.5.1.5
   5,10-Methenyltetrahydrofolate [mitochondrion] + Nicotinamide Adenine Dinucleotide Phosphate - Reduced [mitochondrion] + 1.83557 prot_Q3V3R1 [cytoplasm] -> 5,10-Methylenetetrahydrofolate [mitochondrion] + Nicotinamide Adenine Dinucleotide Phosphate [mitochondrion]
   Genes: Mthfd1l
   Rhea 22812, 22813; KEGG R01220; MetaNetX MNXR101749

72. Methylenetetrahydrofolate dehydrogenase  NADP   mitochondrial, EC 1.5.1.5
   5,10-Methylenetetrahydrofolate [mitochondrion] + Nicotinamide Adenine Dinucleotide Phosphate [mitochondrion] + 1.83557 prot_Q3V3R1 [cytoplasm] -> 5,10-Methenyltetrahydrofolate [mitochondrion] + Nicotinamide Adenine Dinucleotide Phosphate - Reduced [mitochondrion]
   Genes: Mthfd1l
   Rhea 22812, 22813; KEGG R01220; MetaNetX MNXR101749

73. Methylenetetrahydrofolate dehydrogenase  NADP   mitochondrial (reversible), EC 1.5.1.5
   5,10-Methenyltetrahydrofolate [mitochondrion] + Nicotinamide Adenine Dinucleotide Phosphate - Reduced [mitochondrion] + 0.244214 prot_P18155 [cytoplasm] -> 5,10-Methylenetetrahydrofolate [mitochondrion] + Nicotinamide Adenine Dinucleotide Phosphate [mitochondrion]
   Genes: Mthfd2
   Rhea 22812, 22813; KEGG R01220; MetaNetX MNXR101749

74. Methylenetetrahydrofolate dehydrogenase  NADP   mitochondrial, EC 1.5.1.5
   5,10-Methylenetetrahydrofolate [mitochondrion] + Nicotinamide Adenine Dinucleotide Phosphate [mitochondrion] + 0.244214 prot_P18155 [cytoplasm] -> 5,10-Methenyltetrahydrofolate [mitochondrion] + Nicotinamide Adenine Dinucleotide Phosphate - Reduced [mitochondrion]
   Genes: Mthfd2
   Rhea 22812, 22813; KEGG R01220; MetaNetX MNXR101749

75. Methylenetetrahydrofolate dehydrogenase  NADP   mitochondrial (reversible), EC 1.5.1.5
   5,10-Methenyltetrahydrofolate [mitochondrion] + Nicotinamide Adenine Dinucleotide Phosphate - Reduced [mitochondrion] + 80.4324 prot_A0A1W2P733 [cytoplasm] -> 5,10-Methylenetetrahydrofolate [mitochondrion] + Nicotinamide Adenine Dinucleotide Phosphate [mitochondrion]
   Genes: Mthfd1
   Rhea 22812, 22813; KEGG R01220; MetaNetX MNXR101749

76. Methylenetetrahydrofolate dehydrogenase  NADP   mitochondrial, EC 1.5.1.5
   5,10-Methylenetetrahydrofolate [mitochondrion] + Nicotinamide Adenine Dinucleotide Phosphate [mitochondrion] + 80.4324 prot_A0A1W2P733 [cytoplasm] -> 5,10-Methenyltetrahydrofolate [mitochondrion] + Nicotinamide Adenine Dinucleotide Phosphate - Reduced [mitochondrion]
   Genes: Mthfd1
   Rhea 22812, 22813; KEGG R01220; MetaNetX MNXR101749

77. Tetrahydrofolate aminomethyltransferase  mitochondrial, EC 2.1.2.10
   Water [mitochondrion] + 5,10-Methenyltetrahydrofolate [mitochondrion] + 0.584915 prot_A2RSW6 [cytoplasm] -> 5-Formyltetrahydrofolate [mitochondrion] + Proton [mitochondrion]
   Genes: Amt
   Rhea 34767, 34768; KEGG R02300; MetaNetX MNXR99614

78. 5 formethyltetrahydrofolate cyclo ligase  mitochondrial, EC 6.3.3.2
   5-Formyltetrahydrofolate [mitochondrion] + Adenosine Triphosphate [mitochondrion] + 0.27681 prot_A0A087WPE2 [cytoplasm] -> Adenosine Diphosphate [mitochondrion] + 5,10-Methenyltetrahydrofolate [mitochondrion] + Orthophosphate [mitochondrion]
   Genes: Mthfs
   Rhea 10488, 10489; KEGG R02301; MetaNetX MNXR99668

79. 5 formethyltetrahydrofolate cyclo ligase  mitochondrial, EC 6.3.3.2
   5-Formyltetrahydrofolate [mitochondrion] + Adenosine Triphosphate [mitochondrion] + 1.93393 prot_L7N466 [cytoplasm] -> Adenosine Diphosphate [mitochondrion] + 5,10-Methenyltetrahydrofolate [mitochondrion] + Orthophosphate [mitochondrion]
   Genes: Mthfsl
   Rhea 10488, 10489; KEGG R02301; MetaNetX MNXR99668

80. Formate tetrahydrofolate ligase  mitochondrial irreversible, EC 6.3.4.3
   Adenosine Triphosphate [mitochondrion] + Formate [mitochondrion] + 3.74822 prot_A0A1W2P733 [cytoplasm] + 5,6,7,8-Tetrahydrofolate [mitochondrion] -> 10-Formyltetrahydrofolate [mitochondrion] + Adenosine Diphosphate [mitochondrion] + Orthophosphate [mitochondrion]
   Genes: Mthfd1
   Rhea 20221, 20222; KEGG R00943; MetaNetX MNXR99672

81. Folylpolyglutamate Synthetase (Dhf), Mitochondrial
   Adenosine Triphosphate [mitochondrion] + 7,8-Dihydrofolate [mitochondrion] + 4 L-Glutamate [mitochondrion] + 82.0139 prot_P48760 [cytoplasm] -> Pentaglutamyl Folate (Dhf) [mitochondrion] + Adenosine Diphosphate [mitochondrion] + 3 Water [mitochondrion] + Proton [mitochondrion] + Orthophosphate [mitochondrion]
   Genes: Fpgs

82. Folylpolyglutamate  synthetase (DHF), mitochondrial
   Pentaglutamyl Folate (Dhf) [mitochondrion] + Adenosine Triphosphate [mitochondrion] + L-Glutamate [mitochondrion] + 82.0139 prot_P48760 [cytoplasm] -> Hexaglutamyl Folate (Dhf) [mitochondrion] + Adenosine Diphosphate [mitochondrion] + Proton [mitochondrion] + Orthophosphate [mitochondrion]
   Genes: Fpgs
   MetaNetX MNXR99628

83. Folylpolyglutamate synthetase (DHF), mitochondrial
   Hexaglutamyl Folate (Dhf) [mitochondrion] + Adenosine Triphosphate [mitochondrion] + L-Glutamate [mitochondrion] + 82.0139 prot_P48760 [cytoplasm] -> Heptaglutamyl Folate (Dhf) [mitochondrion] + Adenosine Diphosphate [mitochondrion] + Proton [mitochondrion] + Orthophosphate [mitochondrion]
   Genes: Fpgs
   MetaNetX MNXR99629